Leaf61 (apachecolab/GEM-Generation-Pipeline): Phenylalanine metabolism
Organism: an organism or community that the file does not name
15 reactions and 23 genes.

1. L-Arogenate hydro-lyase, EC 4.2.1.51, 4.2.1.91
   L-Arogenate → CO_2 + H_2O + L-Phenylalanine  (cytosol)
   Genes: WP_056138941.1

2. 3-deoxy-D-arabino-heptulosonate 7-phosphate synthetase, EC 2.5.1.54
   D-Erythrose 4-phosphate + H_2O + Phosphoenolpyruvate → 2-Dehydro-3-deoxy-D-arabino-heptonate 7-phosphate + Phosphate  (cytosol)
   Genes: WP_056138354.1 or WP_056141438.1

3. 3-dehydroquinate synthase, EC 4.2.3.4
   2-Dehydro-3-deoxy-D-arabino-heptonate 7-phosphate → 3-Dehydroquinate + Phosphate  (cytosol)
   Genes: WP_082488954.1

4. 3-dehydroquinate dehydratase, irreversible, EC 4.2.1.10
   3-Dehydroquinate → 3-Dehydroshikimate + H_2O  (cytosol)
   Genes: WP_056137752.1 or WP_056143993.1

5. Dehydroshikimate dehydratase, EC 4.2.1.118
   3-Dehydroshikimate → 3,4-Dihydroxybenzoate + H_2O  (cytosol)
   Genes: WP_056137528.1

6. Phenethylamine oxidase, EC 1.4.3.21, 1.4.3.22, 1.4.3.4, 1.4.3.6
   H_2O + O_2 + Phenethylamine → Hydrogen peroxide + Ammonium + Phenylacetaldehyde  (cytosol)

7. Shikimate dehydrogenase, EC 1.1.1.25, 1.1.1.282
   3-Dehydroshikimate + H+ + NADPH ⇌ NADP+ + Shikimate  (cytosol)
   Genes: WP_056137527.1 or WP_056137738.1

8. Shikimate kinase, EC 2.7.1.71
   ATP + Shikimate → ADP + H+ + Shikimate 5-phosphate  (cytosol)

9. 3-phosphoshikimate 1-carboxyvinyltransferase, EC 2.5.1.19
   Phosphoenolpyruvate + Shikimate 5-phosphate ⇌ 5-O-(1-Carboxyvinyl)-3-phosphoshikimate + Phosphate  (cytosol)
   Genes: WP_056138944.1 or WP_056138946.1

10. Chorismate synthase, EC 4.2.3.5
   5-O-(1-Carboxyvinyl)-3-phosphoshikimate → Chorismate + Phosphate  (cytosol)
   Genes: WP_056148138.1

11. Chorismate mutase, EC 5.4.99.5
   Chorismate → Prephenate  (cytosol)
   Genes: WP_056138941.1 or WP_229205032.1

12. Prephenate dehydratase, EC 4.2.1.51, 4.2.1.91
   H+ + Prephenate → CO_2 + H_2O + Phenylpyruvate  (cytosol)
   Genes: WP_056138941.1

13. Phenylalanine transaminase, EC 2.6.1.1, 2.6.1.5, 2.6.1.57, 2.6.1.9
   2-Oxoglutarate + L-Phenylalanine ⇌ L-Glutamate + Phenylpyruvate  (cytosol)
   Genes: WP_056137564.1 or WP_056138856.1 or WP_056138943.1 or WP_056142936.1 or WP_056143456.1 or WP_056144934.1 or WP_200931147.1

14. Phenylpyruvate:oxygen oxidoreductase (hydroxylating,decarboxylating), EC 1.13.11.27
   O_2 + Phenylpyruvate → 2-Hydroxyphenylacetate + CO_2  (cytosol)
   Genes: WP_056138912.1 or WP_056146731.1

15. Phenylacetate-CoA ligase, EC 6.2.1.30
   ATP + CoA + Phenylacetic acid → AMP + Phenylacetyl-CoA + Diphosphate  (cytosol)
   Genes: WP_056137856.1

Genes: WP_056138941.1, WP_229205032.1, WP_056148138.1, WP_056138354.1, WP_056141438.1, WP_082488954.1, WP_056137752.1, WP_056143993.1, WP_056137528.1, WP_056137856.1, WP_056137564.1, WP_056138856.1, WP_056138943.1, WP_056142936.1, WP_056143456.1, WP_056144934.1, WP_200931147.1, WP_056138912.1, WP_056146731.1, WP_056138944.1, WP_056138946.1, WP_056137527.1, WP_056137738.1